Pantothenate and CoA biosynthesis in an organism or community that the file does not name
Subsystem of iPN730 (itsamit/Lachancea-kluyveri), a genome-scale metabolic model of an organism or community that the file does not name. It holds 4 reactions and 4 genes.
The model file names no subsystems; reactions are grouped by the subsystem or pathway that their identifiers have in BiGG, VMH, KEGG or MetaCyc, so a group may be only a fragment of its pathway.

1. pantothenate kinase (rxn12510_c0), EC 2.7.1.33
   ATP + PAN => 4_phosphopantothenate + ADP + H plus  (cytosol)
   Genes: PCCGCIGL_01618

2. 2 dehydropantoate 2 reductase (rxn01790_c0), EC 1.1.1.169
   2_Dehydropantoate + H plus + NADPH => NADP + Pantoate  (cytosol)
   Genes: PCCGCIGL_06062

3. 2 dehydropantoate 2 reductase mitochondrial (rxn01790_m0), EC 1.1.1.169
   2_Dehydropantoate + H plus + NADPH => NADP + Pantoate  (mitochondria)
   Genes: PCCGCIGL_01027

4. 3 methyl 2 oxobutanoate hydroxymethyltransferase (rxn00912_c0), EC 2.1.2.11
   3 Methyl 2 oxobutanoate + H2O + 5 10 Methylenetetrahydrofolate => 2_Dehydropantoate + Tetrahydrofolate  (cytosol)
   Genes: PCCGCIGL_07246